One subsystem of Lactobacillus salivarius SMXD51 (Tjmoutinho/Lactobacillus), a genome-scale metabolic model of Ligilactobacillus salivarius SMXD51: 7 reactions and 1 gene.
The model file names no subsystems; reactions are grouped by the subsystem or pathway that their identifiers have in BiGG, VMH, KEGG or MetaCyc, so a group may be only a fragment of its pathway.

reaction | equation | compartment | EC | gene rule | PMID
(S)-3-Hydroxyhexadecanoyl-CoA:NAD+ oxidoreductase | NAD + (S)-3-Hydroxyhexadecanoyl-CoA ⇌ NADH + H+ + 3-Oxopalmitoyl-CoA | cytosol | 1.1.1.211, 1.1.1.35 | 1108963_._3_._peg_._901 or 1108963_._3_._peg_._901 | -
(S)-3-Hydroxytetradecanoyl-CoA:NAD+ oxidoreductase | NAD + (S)-3-Hydroxytetradecanoyl-CoA ⇌ NADH + H+ + 3-Oxotetradecanoyl-CoA | cytosol | 1.1.1.211, 1.1.1.35 | 1108963_._3_._peg_._901 or 1108963_._3_._peg_._901 | -
(S)-Hydroxydecanoyl-CoA:NAD+ oxidoreductase | NAD + (S)-Hydroxydecanoyl-CoA ⇌ NADH + H+ + 3-Oxodecanoyl-CoA | cytosol | 1.1.1.211, 1.1.1.35 | 1108963_._3_._peg_._901 or 1108963_._3_._peg_._901 | -
(3S)-3-Hydroxyacyl-CoA:NAD+ oxidoreductase | NAD + (S)-3-Hydroxyacyl-CoA ⇌ NADH + H+ + 3-Oxoacyl-CoA | cytosol | 1.1.1.-, 1.1.1.211, 1.1.1.35 | 1108963_._3_._peg_._901 | -
(S)-Hydroxyhexanoyl-CoA:NAD+ oxidoreductase | NAD + (S)-Hydroxyhexanoyl-CoA ⇌ NADH + H+ + 3-Oxohexanoyl-CoA | cytosol | 1.1.1.211, 1.1.1.35 | 1108963_._3_._peg_._901 or 1108963_._3_._peg_._901 | -
(S)-3-Hydroxydodecanoyl-CoA:NAD+ oxidoreductase | NAD + (S)-3-Hydroxydodecanoyl-CoA ⇌ NADH + H+ + 3-Oxododecanoyl-CoA | cytosol | 1.1.1.211, 1.1.1.35 | 1108963_._3_._peg_._901 or 1108963_._3_._peg_._901 | -
(S)-Hydroxyoctanoyl-CoA:NAD+ oxidoreductase | NAD + (S)-Hydroxyoctanoyl-CoA ⇌ NADH + H+ + 3-Oxooctanoyl-CoA | cytosol | 1.1.1.211, 1.1.1.35 | 1108963_._3_._peg_._901 or 1108963_._3_._peg_._901 | -

Subsystem: Fatty acid elongation